Cardiolipin Biosynthesis CL(22:5(7Z,10Z,13Z,16Z,19Z)/22:6(4Z,7Z,10Z,13Z,16Z,19Z)/22:5(7Z,10Z,13Z,16Z,19Z)/22:6(4Z,7Z,10Z,13Z,16Z,19Z)) (SMP0072564, PW073580)

Organism: Mus musculus
Category: Metabolic

Description
Cardiolipin (CL) is an important component of the inner mitochondrial membrane where it constitutes about 20% of the total lipid composition. It is essential for the optimal function of numerous enzymes that are involved in mitochondrial energy metabolism (Wikipedia). Cardiolipin biosynthesis occurs mainly in the mitochondria, but there also exists an alternative synthesis route for CDP-diacylglycerol that takes place in the endoplasmic reticulum. This second route may supplement this pathway. All membrane-localized enzymes are coloured dark green in the image. First, dihydroxyacetone phosphate (or glycerone phosphate) from glycolysis is used by the cytosolic enzyme glycerol-3-phosphate dehydrogenase [NAD(+)] to synthesize sn-glycerol 3-phosphate. Second, the mitochondrial outer membrane enzyme glycerol-3-phosphate acyltransferase esterifies an acyl-group to the sn-1 position of sn-glycerol 3-phosphate to form 1-acyl-sn-glycerol 3-phosphate (lysophosphatidic acid or LPA). Third, the enzyme 1-acyl-sn-glycerol-3-phosphate acyltransferase converts LPA into phosphatidic acid (PA or 1,2-diacyl-sn-glycerol 3-phosphate) by esterifying an acyl-group to the sn-2 position of the glycerol backbone. PA is then transferred to the inner mitochondrial membrane to continue cardiolipin synthesis. Fourth, magnesium-dependent phosphatidate cytidylyltransferase catalyzes the conversion of PA into CDP-diacylglycerol. Fifth, CDP-diacylglycerol--glycerol-3-phosphate 3-phosphatidyltransferase synthesizes phosphatidylglycerophosphate (PGP). Sixth, phosphatidylglycerophosphatase and protein-tyrosine phosphatase dephosphorylates PGP to form phosphatidylglycerol (PG). Last, cardiolipin synthase catalyzes the synthesis of cardiolipin by transferring a phosphatidyl group from a second CDP-diacylglycerol to PG. It requires a divalent metal cation cofactor.

Proteins
Glycerol-3-phosphate acyltransferase 1, mitochondrial (Gpam, Q61586); Phosphatidylglycerophosphatase and protein-tyrosine phosphatase 1 (Ptpmt1, Q66GT5); CDP-diacylglycerol--glycerol-3-phosphate 3-phosphatidyltransferase, mitochondrial (Pgs1, Q8BHF7); Phosphatidate cytidylyltransferase 2 (Cds2, Q99L43); 1-acyl-sn-glycerol-3-phosphate acyltransferase epsilon (Agpat5, Q9D1E8); Cardiolipin synthase (CMP-forming) (Crls1, Q80ZM8); Glycerol-3-phosphate dehydrogenase [NAD(+)], cytoplasmic (Gpd1, P13707)

Metabolites
CDP-DG(22:5(7Z,10Z,13Z,16Z,19Z)/22:6(4Z,7Z,10Z,13Z,16Z,19Z)); CL(22:5(7Z,10Z,13Z,16Z,19Z)/22:6(4Z,7Z,10Z,13Z,16Z,19Z)/22:5(7Z,10Z,13Z,16Z,19Z)/22:6(4Z,7Z,10Z,13Z,16Z,19Z)); Clupanodonoyl-CoA; Coenzyme A; Cytidine monophosphate; Cytidine triphosphate; Dihydroxyacetone phosphate; Docosahexaenoyl-CoA; Glycerol 3-phosphate; Hydrogen Ion; LPA(22:5(7Z,10Z,13Z,16Z,19Z)/0:0); NAD; NADH; PA(22:5(7Z,10Z,13Z,16Z,19Z)/22:6(4Z,7Z,10Z,13Z,16Z,19Z)); PG(22:5(7Z,10Z,13Z,16Z,19Z)/22:6(4Z,7Z,10Z,13Z,16Z,19Z)); PGP(22:5(7Z,10Z,13Z,16Z,19Z)/22:6(4Z,7Z,10Z,13Z,16Z,19Z)); Phosphate; Pyrophosphate; Water

Steps
1. NADH + Dihydroxyacetone phosphate + Hydrogen Ion => NAD + Glycerol 3-phosphate; catalyst: Glycerol-3-phosphate dehydrogenase [NAD(+)], cytoplasmic (Gpd1)
2. Clupanodonoyl-CoA + Glycerol 3-phosphate => Coenzyme A + LPA(22:5(7Z,10Z,13Z,16Z,19Z)/0:0); catalyst: Glycerol-3-phosphate acyltransferase 1, mitochondrial (Gpam)
3. Docosahexaenoyl-CoA + LPA(22:5(7Z,10Z,13Z,16Z,19Z)/0:0) => Coenzyme A + PA(22:5(7Z,10Z,13Z,16Z,19Z)/22:6(4Z,7Z,10Z,13Z,16Z,19Z)); catalyst: 1-acyl-sn-glycerol-3-phosphate acyltransferase epsilon (Agpat5)
4. Transport: PA(22:5(7Z,10Z,13Z,16Z,19Z)/22:6(4Z,7Z,10Z,13Z,16Z,19Z)) [Mitochondrial Outer Membrane] => PA(22:5(7Z,10Z,13Z,16Z,19Z)/22:6(4Z,7Z,10Z,13Z,16Z,19Z)) [Mitochondrial Inner Membrane]
5. Cytidine triphosphate + PA(22:5(7Z,10Z,13Z,16Z,19Z)/22:6(4Z,7Z,10Z,13Z,16Z,19Z)) => Pyrophosphate + CDP-DG(22:5(7Z,10Z,13Z,16Z,19Z)/22:6(4Z,7Z,10Z,13Z,16Z,19Z)); catalyst: Phosphatidate cytidylyltransferase 2 (Cds2); EC 2.7.7.41
6. CDP-DG(22:5(7Z,10Z,13Z,16Z,19Z)/22:6(4Z,7Z,10Z,13Z,16Z,19Z)) + Glycerol 3-phosphate => Cytidine monophosphate + PGP(22:5(7Z,10Z,13Z,16Z,19Z)/22:6(4Z,7Z,10Z,13Z,16Z,19Z)); catalyst: CDP-diacylglycerol--glycerol-3-phosphate 3-phosphatidyltransferase, mitochondrial (Pgs1); EC 2.7.8.5
7. Water + PGP(22:5(7Z,10Z,13Z,16Z,19Z)/22:6(4Z,7Z,10Z,13Z,16Z,19Z)) => Phosphate + PG(22:5(7Z,10Z,13Z,16Z,19Z)/22:6(4Z,7Z,10Z,13Z,16Z,19Z)); catalyst: Phosphatidylglycerophosphatase and protein-tyrosine phosphatase 1 (Ptpmt1)
8. CDP-DG(22:5(7Z,10Z,13Z,16Z,19Z)/22:6(4Z,7Z,10Z,13Z,16Z,19Z)) + PG(22:5(7Z,10Z,13Z,16Z,19Z)/22:6(4Z,7Z,10Z,13Z,16Z,19Z)) => Cytidine monophosphate + CL(22:5(7Z,10Z,13Z,16Z,19Z)/22:6(4Z,7Z,10Z,13Z,16Z,19Z)/22:5(7Z,10Z,13Z,16Z,19Z)/22:6(4Z,7Z,10Z,13Z,16Z,19Z)); catalyst: Cardiolipin synthase (CMP-forming) (Crls1)

Linked pathways
Glycolysis via Dihydroxyacetone phosphate